Model Exported from COBRA Toolbox (emilpaulitz/PCM): MetaCyc:sucrose degradation II (sucrose synthase)
Organism: an organism or community that the file does not name
4 reactions and 8 genes.

1. alpha-D-Glucose 6-phosphate ketol-isomerase, EC 5.3.1.9
   alpha-D-Glucose 6-phosphate <=> D-Fructose 6-phosphate  (chloroplast)
   Genes: LOC120075958 or lcl_NC_052352.1_prot_XP_038885647.1_913

2. ATP:D-fructose 6-phosphotransferase, EC 2.7.1.1, 2.7.1.4
   Adenosine 5-triphosphate + H+, proton + beta-D-Fructose <=> Adenosine 5-diphosphate + D-Fructose 6-phosphate  (chloroplast)
   Genes: LOC120080368 or LOC120085260

3. Phosphoglucomutase, EC 5.4.2.2
   beta-D-glucose 6-phosphate <=> Glucose 1-phosphate  (chloroplast)
   Genes: LOC120092992 or lcl_NC_052360.1_prot_XP_038906558.1_923 or lcl_NC_052360.1_prot_XP_038906559.1_924 or lcl_NC_052360.1_prot_XP_038907206.1_744

4. alpha-D-glucose 1,6-phosphomutase, EC 5.4.2.2
   2 H+, proton + Glucose 1-phosphate <=> D-Glucose 6-phosphate  (chloroplast)
   Genes: LOC120092992 or lcl_NC_052360.1_prot_XP_038907206.1_744

Genes: LOC120075958, lcl_NC_052352.1_prot_XP_038885647.1_913, LOC120092992, lcl_NC_052360.1_prot_XP_038907206.1_744, lcl_NC_052360.1_prot_XP_038906558.1_923, lcl_NC_052360.1_prot_XP_038906559.1_924, LOC120080368, LOC120085260